A KEGG organism pathway
Organism: Pseudomonas sp. NC02 (Prokaryotes > Bacteria > other Gammaproteobacteria > Pseudomonas)
Projected from a reference pathway through KEGG orthologs, so not all of it need apply to this organism.
Only part of this genome's gene assignments is listed here.

Reaction sequence 1:
1) L-Glutamate => gamma-L-Glutamyl-L-cysteine. ATP + L-Glutamate + L-Cysteine <=> ADP + Orthophosphate + gamma-L-Glutamyl-L-cysteine (R00894, EC 6.3.2.2). Catalysed by glutamate---cysteine ligase: C0058_01220.
2) gamma-L-Glutamyl-L-cysteine => Glutathione. ATP + gamma-L-Glutamyl-L-cysteine + Glycine <=> ADP + Orthophosphate + Glutathione (R00497, EC 6.3.2.3). Catalysed by glutathione synthase: C0058_30530.

Further reactions:
  5-Oxoproline => L-Glutamate. ATP + 5-Oxoproline + 2 H2O <=> ADP + Orthophosphate + L-Glutamate (R00251, EC 3.5.2.9). Catalysed by 5-oxoprolinase (ATP-hydrolysing) subunit A: C0058_07730, C0058_24820; 5-oxoprolinase (ATP-hydrolysing) subunit B: C0058_07735; 5-oxoprolinase (ATP-hydrolysing) subunit C: C0058_07740.
  NADPH + Glutathione disulfide => NADP+ + Glutathione. 2 Glutathione + NADP+ <=> Glutathione disulfide + NADPH + H+ (R00115, EC 1.8.1.7). Catalysed by glutathione reductase (NADPH): C0058_15590.
  Glutathione => Glutathione disulfide. Hydrogen peroxide + 2 Glutathione <=> Glutathione disulfide + 2 H2O (R00274, EC 1.11.1.9). Catalysed by glutathione peroxidase: C0058_04805, C0058_08105, C0058_09630.
  Glutathione => Cys-Gly + L-Glutamate. Glutathione + H2O <=> Cys-Gly + L-Glutamate (R00494, EC 3.4.19.13). Catalysed by gamma-glutamyltranspeptidase / glutathione hydrolase: ggt (C0058_04450), ggt (C0058_17180).
  Cys-Gly => Glycine + L-Cysteine. Cys-Gly + H2O <=> L-Cysteine + Glycine (R00899, EC 3.4.11.1, 3.4.11.2). Catalysed by leucyl aminopeptidase: C0058_05120; aminopeptidase N: pepN (C0058_18260).
  Glutathione + L-Amino acid => (5-L-Glutamyl)-L-amino acid + Cys-Gly. Glutathione + L-Amino acid <=> Cys-Gly + (5-L-Glutamyl)-L-amino acid (R01262, EC 2.3.2.2). Catalysed by gamma-glutamyltranspeptidase / glutathione hydrolase: ggt.
  RX + Glutathione => R-S-Glutathione. RX + Glutathione <=> Halide + R-S-Glutathione (R03522, EC 2.5.1.18). Catalysed by glutathione S-transferase: C0058_09845, C0058_13220, C0058_13910, C0058_20905, C0058_22875, C0058_24930, C0058_24960, C0058_31465.
  R-S-Glutathione => R-S-Cysteinylglycine + L-Glutamate. R-S-Glutathione + H2O <=> R-S-Cysteinylglycine + L-Glutamate (R03916, EC 2.3.2.2). Catalysed by gamma-glutamyltranspeptidase / glutathione hydrolase: ggt.
  R-S-Cysteinylglycine => S-Substituted L-cysteine + Glycine. R-S-Cysteinylglycine + H2O <=> S-Substituted L-cysteine + Glycine (R04951, EC 3.4.11.1, 3.4.11.2). Catalysed by leucyl aminopeptidase: C0058_05120; aminopeptidase N: pepN.
  Glutathione <=> Cys-Gly + 5-Oxoproline (R11861, EC 4.3.2.7). Catalysed by glutathione-specific gamma-glutamylcyclotransferase: C0058_31245.
  NADP+ => NADPH. Isocitrate + NADP+ <=> 2-Oxoglutarate + CO2 + NADPH + H+ (R00267, EC 1.1.1.42). Catalysed by isocitrate dehydrogenase: C0058_20390, C0058_20395.
  NADP+ => NADPH. 6-Phospho-D-gluconate + NADP+ <=> D-Ribulose 5-phosphate + CO2 + NADPH + H+ (R01528, EC 1.1.1.44). Catalysed by 6-phosphogluconate dehydrogenase: gnd (C0058_18215).
  NADP+ => NADPH. 6-Phospho-D-gluconate + NADP+ <=> 6-Phospho-2-dehydro-D-gluconate + NADPH + H+ (R02034, EC 1.1.1.43). Catalysed by phosphogluconate 2-dehydrogenase: C0058_18070.
  NADP+ => NADPH. beta-D-Glucose 6-phosphate + NADP+ <=> D-Glucono-1,5-lactone 6-phosphate + NADPH + H+ (R02736, EC 1.1.1.363, 1.1.1.49). Catalysed by glucose-6-phosphate 1-dehydrogenase: C0058_18210, zwf (C0058_25090).
  L-Ornithine => Putrescine. L-Ornithine <=> Putrescine + CO2 (R00670, EC 4.1.1.17). Catalysed by ornithine decarboxylase: C0058_27785.

Name of this pathway: Glutathione metabolism - Pseudomonas sp. NC02
KEGG pathway psnc00480
Class: Metabolism > Metabolism of other amino acids

Modules complete in this genome:
  Glutathione biosynthesis, glutamate => glutathione (M00118)
